Path2Models BMID000000141394: Phenylalanine, tyrosine and tryptophan biosynthesis
Organism: Yersinia pestis CO92
31 reactions and 22 genes.
The model assigns no subsystems; reactions are grouped by the KEGG pathway of their KEGG reaction, so a group may be only a fragment of its pathway. Arrows are two-way because the pipeline did not curate directions.

1. L-serine hydro-lyase [adding 1-C-(indol-3-yl)glycerol 3-phosphate; L-tryptophan and glyceraldehyde-3-phosphate-forming], EC 4.2.1.20
   H2O + D-glyceraldehyde 3-phosphate + L-tryptophan zwitterion <=> L-serine + (1S,2R)-1-C-(indol-3-yl)glycerol 3-phosphate(2-)  (intracellular)
   Genes: trpA or trpB

2. (1S,2R)-1-C-(indol-3-yl)glycerol 3-phosphate D-glyceraldehyde-3-phosphate-lyase, EC 4.1.2.8, 4.2.1.20
   indole + D-glyceraldehyde 3-phosphate <=> (1S,2R)-1-C-(indol-3-yl)glycerol 3-phosphate(2-)  (intracellular)
   Genes: trpA

3. 1-(2-Carboxyphenylamino)-1-deoxy-D-ribulose-5-phosphate carboxy-lyase(cyclizing), EC 4.1.1.48
   H(+) + 1-(2-carboxylatophenylamino)-1-deoxy-D-ribulose 5-phosphate(3-) <=> CO(2) + H2O + (1S,2R)-1-C-(indol-3-yl)glycerol 3-phosphate(2-)  (intracellular)
   Genes: trpCF

4. prephenate hydro-lyase (decarboxylating; phenylpyruvate-forming), EC 1.3.1.12, 4.2.1.51, 4.2.1.91
   H(+) + prephenate <=> CO(2) + H2O + keto-phenylpyruvate  (intracellular)
   Genes: YPO_RS17670

5. L-arogenate hydro-lyase (decarboxylating; L-phenylalanine-forming), EC 4.2.1.51, 4.2.1.91
   H(+) + L-arogenate(1-) <=> CO(2) + H2O + L-phenylalanine  (intracellular)
   Genes: YPO_RS17670

6. Prephenate:NAD+ oxidoreductase(decarboxylating), EC 1.3.1.12, 1.3.1.43, 1.3.1.52
   prephenate + NAD(+) <=> NADH(2-) + CO(2) + 3-(4-hydroxyphenyl)pyruvate  (intracellular)
   Genes: tyrA

7. L-tyrosine:2-oxoglutarate aminotransferase, EC 2.6.1.1, 2.6.1.5, 2.6.1.57, 2.6.1.9
   2-oxoglutarate + L-tyrosine zwitterion <=> 3-(4-hydroxyphenyl)pyruvate + L-glutamate  (intracellular)
   Genes: YPO_RS08045 or hisC or YPO_RS02620

8. Prephenate:NADP+ oxidoreductase(decarboxylating), EC 1.3.1.13, 1.3.1.43
   CO(2) + 3-(4-hydroxyphenyl)pyruvate + NADPH <=> NADP(+) + prephenate  (intracellular)
   Genes: tyrA

9. Shikimate:NADP+ 3-oxidoreductase, EC 1.1.1.25, 1.1.1.282
   H(+) + NADPH + 3-Dehydroshikimate <=> NADP(+) + shikimate  (intracellular)
   Genes: aroE or YPO_RS09045

10. ATP:shikimate 3-phosphotransferase, EC 2.7.1.71
   H(+) + 3-phosphoshikimate + ADP <=> ATP + shikimate  (intracellular)
   Genes: aroK or aroL

11. Shikimate:pyrroloquinoline-quinone 3-oxidoreductase, EC 1.1.5.8, 1.1.99.25
   3-Dehydroshikimate + pyrroloquinoline quinol(3-) <=> pyrroloquinoline quinone + shikimate  (intracellular)
   Genes: aroE or YPO_RS09045

12. shikimate:NAD+ 3-oxidoreductase, EC 1.1.1.-, 1.1.1.25, 1.1.1.282
   H(+) + NADH(2-) + 3-Dehydroshikimate <=> shikimate + NAD(+)  (intracellular)
   Genes: aroE or YPO_RS09045

13. L-phenylalanine:NAD+ oxidoreductase (deaminating), EC 1.4.1.20, 1.4.1.9
   H2O + NAD(+) + L-phenylalanine <=> H(+) + NADH(2-) + NH4(+) + keto-phenylpyruvate  (intracellular)
   Genes: YPO_RS02620 or YPO_RS08045 or hisC

14. chorismate pyruvate-lyase (amino-accepting; anthranilate-forming), EC 4.1.3.27
   H(+) + anthranilate + H2O + pyruvate <=> NH4(+) + chorismate(2-)  (intracellular)
   Genes: YPO2207 or YPO_RS12045

15. 5-O-(1-Carboxyvinyl)-3-phosphoshikimate phosphate-lyase (chorismate-forming), EC 4.2.3.5
   chorismate(2-) + phosphate <=> 5-O-(1-carboxylatovinyl)-3-phosphonatoshikimate  (intracellular)
   Genes: aroC

16. Phosphoenolpyruvate:3-phosphoshikimate 5-O-(1-carboxyvinyl)-transferase, EC 2.5.1.19
   3-phosphoshikimate + phosphoenolpyruvate <=> 5-O-(1-carboxylatovinyl)-3-phosphonatoshikimate + phosphate  (intracellular)
   Genes: aroA

17. Chorismate pyruvate-lyase (amino-accepting), EC 4.1.3.27
   H(+) + anthranilate + pyruvate + L-glutamate <=> chorismate(2-) + L-glutamine zwitterion  (intracellular)
   Genes: YPO2207 or YPO_RS12045

18. Chorismate pyruvatemutase, EC 5.4.99.5
   chorismate(2-) <=> prephenate  (intracellular)
   Genes: YPO_RS07755 or tyrA

19. L-arogenate:2-oxoglutarate aminotransferase, EC 2.6.1.57, 2.6.1.78
   oxaloacetate + L-arogenate(1-) <=> L-aspartate(1-) + prephenate  (intracellular)
   Genes: YPO_RS02620

20. L-arogenate:2-oxoglutarate aminotransferase, EC 2.6.1.79
   2-oxoglutarate + L-arogenate(1-) <=> prephenate + L-glutamate  (intracellular)
   Genes: YPO_RS02620

21. L-Phenylalanine:2-oxoglutarate aminotransferase, EC 2.6.1.1, 2.6.1.24, 2.6.1.42, 2.6.1.5, 2.6.1.57, 2.6.1.58, 2.6.1.60, 2.6.1.7, 2.6.1.9
   2-oxoglutarate + L-phenylalanine <=> keto-phenylpyruvate + L-glutamate  (intracellular)
   Genes: YPO_RS02620 or hisC or YPO_RS08045

22. L-Phenylalanine:oxygen oxidoreductase (deaminating), EC 1.4.3.2
   H2O + dioxygen + L-phenylalanine <=> NH4(+) + keto-phenylpyruvate + hydrogen peroxide  (intracellular)
   Genes: YPO_RS02620 or YPO_RS08045 or hisC

23. L-Tyrosine:oxygen oxidoreductase (deaminating), EC 1.4.3.2
   H(+) + H2O + dioxygen + L-tyrosine zwitterion <=> H(+) + NH4(+) + 3-(4-hydroxyphenyl)pyruvate + hydrogen peroxide  (intracellular)
   Genes: YPO_RS02620 or YPO_RS08045 or hisC

24. L-tyrosine:pyruvate aminotransferase, EC 2.6.1.58
   pyruvate + L-tyrosine zwitterion <=> 3-(4-hydroxyphenyl)pyruvate + L-alanine zwitterion  (intracellular)
   Genes: YPO_RS02620 or YPO_RS08045 or hisC

25. L-phenylalanine:pyruvate aminotransferase, EC 2.6.1.58
   pyruvate + L-phenylalanine <=> keto-phenylpyruvate + L-alanine zwitterion  (intracellular)
   Genes: YPO_RS02620 or YPO_RS08045 or hisC

26. L-serine hydro-lyase (adding indole; L-tryptophan-forming), EC 4.2.1.122, 4.2.1.20
   H2O + L-tryptophan zwitterion <=> indole + L-serine  (intracellular)
   Genes: trpB or trpA

27. Phosphoenolpyruvate:D-erythrose-4-phosphate C-(1-carboxyvinyl)transferase (phosphate hydrolysing, 2-carboxy-2-oxoethyl-forming), EC 2.5.1.54, 4.1.2.15
   H2O + D-erythrose 4-phosphate(2-) + phosphoenolpyruvate <=> 7-phospho-2-dehydro-3-deoxy-D-arabino-heptonate + phosphate  (intracellular)
   Genes: YPO_RS13065 or YPO_RS17370

28. 2-Dehydro-3-deoxy-D-arabino-heptonate 7-phosphate phosphate-lyase (cyclyzing), EC 4.2.3.4, 4.6.1.3
   (-)-3-dehydroquinate + phosphate <=> 7-phospho-2-dehydro-3-deoxy-D-arabino-heptonate  (intracellular)
   Genes: aroB

29. N-(5-Phospho-D-ribosyl)anthranilate:pyrophosphate phosphoribosyl-transferase, EC 2.4.2.18
   anthranilate + 5-phosphoribosyl diphosphate <=> diphosphate(3-) + N-(5-phosphonato-beta-D-ribosyl)anthranilate  (intracellular)
   Genes: YPO2206

30. N-(5-Phospho-beta-D-ribosyl)anthranilate ketol-isomerase, EC 5.3.1.24
   N-(5-phosphonato-beta-D-ribosyl)anthranilate <=> 1-(2-carboxylatophenylamino)-1-deoxy-D-ribulose 5-phosphate(3-)  (intracellular)
   Genes: trpCF

31. 3-Dehydroquinate hydro-lyase, EC 4.2.1.10
   H2O + 3-Dehydroshikimate <=> (-)-3-dehydroquinate  (intracellular)
   Genes: aroQ

Genes: trpA, trpB, YPO_RS08045, hisC, YPO_RS02620, YPO_RS13065, YPO_RS17370, aroC, trpCF, YPO2206, YPO2207, YPO_RS12045, YPO_RS07755, tyrA, YPO_RS17670, aroA, aroK, aroL, aroE, YPO_RS09045, aroQ, aroB